CoA synthesis in Clostridium sp. L2-50
Subsystem of AGORA 1.03 Clostridium sp. L2-50, a genome-scale metabolic model of Clostridium sp. L2-50. It holds 10 reactions and 8 genes.

reaction | equation | compartment | EC | gene rule | PMID
ACPS1: acyl-carrier protein synthase | apoprotein + CoA => acyl carrier protein + H+ + adenosine 3,5-bismonophosphate(4-) | cytosol | 2.7.8.7 | - | -
MOHMT: 3-methyl-2-oxobutanoate hydroxymethyltransferase | 3-methyl-2-oxobutanoate + H2O + 5,10-Methylenetetrahydrofolate => 2-Dehydropantoate + 5,6,7,8-Tetrahydrofolate | cytosol | 2.1.2.11 | 411489.7.peg.2588 | -
DPRr: 2 dehydropantoate 2 reductase | 2-Dehydropantoate + H+ + NADPH <=> NADP+ + (R)-Pantoate | cytosol | - | 411489.7.peg.1683 or 411489.7.peg.822 | -
PANTS: pantothenate synthase | beta-alanine + ATP + (R)-Pantoate => AMP + H+ + (R)-Pantothenate + Diphosphate | cytosol | 6.3.2.1 | 411489.7.peg.2587 | -
PNTK: Pantothenate Kinase | ATP + (R)-Pantothenate => D-4-Phosphopantothenate + ADP + H+ | cytosol | 2.7.1.33 | 411489.7.peg.1177 | -
PPNCL3: Phosphopantothenate-Cysteine Ligase | D-4-Phosphopantothenate + ATP + L-cysteine => N-((R)-4-Phosphopantothenoyl)-L-cysteine + AMP + H+ + Diphosphate | cytosol | 6.3.2, 6.3.2.5 | 411489.7.peg.2586 | -
PPCDC: Phosphopantothenoylcysteine Decarboxylase | N-((R)-4-Phosphopantothenoyl)-L-cysteine + H+ => CO2 + Pantetheine 4-phosphate | cytosol | 4.1.1.36 | 411489.7.peg.2586 | -
PTPAT: Phosphopantetheine Adenylyltransferase (Ec 2.7.7.3) | ATP + H+ + Pantetheine 4-phosphate => Dephospho-CoA + Diphosphate | cytosol | - | 411489.7.peg.863 | -
DPCOAK: Dephospho Coenzyme A Kinase | ATP + Dephospho-CoA => ADP + CoA + H+ | cytosol | 2.7.1.24 | 411489.7.peg.818 | -
r0671: (R)-4-Phosphopantothenate:L-Cysteine Ligase Ec:6.3.2.5 | D-4-Phosphopantothenate + CTP + L-cysteine => N-((R)-4-Phosphopantothenoyl)-L-cysteine + CMP + H+ + Diphosphate | cytosol | - | 411489.7.peg.2586 | -

Genes: 411489.7.peg.818, 411489.7.peg.1683, 411489.7.peg.822, 411489.7.peg.2588, 411489.7.peg.2587, 411489.7.peg.1177, 411489.7.peg.2586, 411489.7.peg.863